One subsystem of SRR9220809.asm1 (Gibbons-Lab/2021_microbiome_course_data), a genome-scale metabolic model of an organism or community that the file does not name: 82 reactions and 1 gene.
The model file names no subsystems; reactions are grouped by the subsystem or pathway that their identifiers have in BiGG, VMH, KEGG or MetaCyc, so a group may be only a fragment of its pathway.

1. 3AMP transport via diffusion (extracellular to periplasm)
   3 AMP [extracellular space] ⇌ 3 AMP [periplasm]

2. 3CMP transport via diffusion (extracellular to periplasm)
   3 CMP [extracellular space] ⇌ 3 CMP [periplasm]

3. 3GMP transport via diffusion (extracellular to periplasm)
   Guanosine 3 phosphate [extracellular space] ⇌ Guanosine 3 phosphate [periplasm]

4. 3UMP transport via diffusion (extracellular to periplasm)
   3 UMP [extracellular space] ⇌ 3 UMP [periplasm]

5. 5-Dehydro-D-gluconate transport via diffusion (extracellular to periplasm)
   5-Dehydro-D-gluconate [extracellular space] ⇌ 5-Dehydro-D-gluconate [periplasm]

6. 4-aminobutyrate transport via diffusion (extracellular to periplasm)
   4-Aminobutanoate [extracellular space] ⇌ 4-Aminobutanoate [periplasm]

7. N-Acetyl-D-glucosamine transport via diffusion (extracellular to periplasm)
   N-Acetyl-D-glucosamine [extracellular space] ⇌ N-Acetyl-D-glucosamine [periplasm]

8. Adenine transport via diffusion (extracellular to periplasm)
   Adenine [extracellular space] ⇌ Adenine [periplasm]

9. Alpha-ketoglutarate transport via diffusion (extracellular to periplasm)
   2-Oxoglutarate [extracellular space] ⇌ 2-Oxoglutarate [periplasm]

10. D-alanyl-D-alanine (DalaDala) transport via diffusion (extracellular to periplasm)
   D-Alanyl-D-alanine [extracellular space] ⇌ D-Alanyl-D-alanine [periplasm]

11. L-alanine transport via diffusion (extracellular to periplasm)
   L-Alanine [extracellular space] ⇌ L-Alanine [periplasm]

12. AMP transport via diffusion (extracellular to periplasm)
   AMP [extracellular space] ⇌ AMP [periplasm]

13. GlcNAc-anhMurNAc transport via diffusion (extracellular to periplasm)
   N-Acetyl-D-glucosamine(anhydrous)N-Acetylmuramic acid [extracellular space] ⇌ N-Acetyl-D-glucosamine(anhydrous)N-Acetylmuramic acid [periplasm]

14. L-arginine transport via diffusion (extracellular to periplasm)
   L-Arginine [extracellular space] ⇌ L-Arginine [periplasm]

15. Beta-alanine transport via diffusion (extracellular to periplasm)
   Beta-Alanine [extracellular space] ⇌ Beta-Alanine [periplasm]

16. Calcium (Ca+2) transport via diffusion (extracellular to periplasm), EC 3.6.3.8
   Calcium [extracellular space] ⇌ Calcium [periplasm]

17. Cadmium (Cd+2) transport via diffusion (extracellular to periplasm)
   Cadmium [extracellular space] ⇌ Cadmium [periplasm]

18. Choline transport via diffusion (extracellular to periplasm)
   Choline [extracellular space] ⇌ Choline [periplasm]

19. Chitobiose transport via diffusion (extracellular to periplasm)
   N,N'-diacetylchitobiose [extracellular space] ⇌ N,N'-diacetylchitobiose [periplasm]

20. Citrate transport via diffusion (extracellular to periplasm)
   Citrate [extracellular space] ⇌ Citrate [periplasm]

21. Cellobiose transport transport via diffusion extracellular to periplasm
   Cellobiose [extracellular space] ⇌ Cellobiose [periplasm]

22. Chloride (Cl-1) transport via diffusion (extracellular to periplasm)
   Chloride [extracellular space] ⇌ Chloride [periplasm]

23. CMP transport via diffusion (extracellular to periplasm)
   CMP [extracellular space] ⇌ CMP [periplasm]

24. Chloramphenicol transport via diffusion (extracellular to periplasm)
   Chloramphenicol [extracellular space] ⇌ Chloramphenicol [periplasm]

25. CO2 transport via diffusion (extracellular to periplasm)
   CO2 [extracellular space] ⇌ CO2 [periplasm]
   Genes: none (spontaneous)

26. L-carnitine transport via diffusion (extracellular to periplasm)
   L-Carnitine [extracellular space] ⇌ L-Carnitine [periplasm]

27. D-serine transport via diffusion (extracellular to periplasm)
   D-Serine [extracellular space] ⇌ D-Serine [periplasm]

28. Ethanolamine transport via diffusion (extracellular)
   Ethanolamine [extracellular space] ⇌ Ethanolamine [periplasm]

29. Iron (II) transport via diffusion (extracellular to periplasm)
   Fe2+ [extracellular space] ⇌ Fe2+ [periplasm]

30. Iron (III) transport via diffusion (extracellular to periplasm)
   Iron (Fe3+) [extracellular space] ⇌ Iron (Fe3+) [periplasm]

31. D-glucose 1-phosphate transport via diffusion
   D-Glucose 1-phosphate [extracellular space] ⇌ D-Glucose 1-phosphate [periplasm]

32. Glycero-3-phosphocholine transport via diffusion (extracellular to periplasm)
   Sn-Glycero-3-phosphocholine [extracellular space] ⇌ Sn-Glycero-3-phosphocholine [periplasm]

33. Glycero-3-phosphoethanolamine transport via diffusion (extracellular to periplasm)
   Sn-Glycero-3-phosphoethanolamine [extracellular space] ⇌ Sn-Glycero-3-phosphoethanolamine [periplasm]

34. Glycero-3-phospho-1-inositol transport via diffusion (extracellular to periplasm)
   Sn-Glycero-3-phospho-1-inositol [extracellular space] ⇌ Sn-Glycero-3-phospho-1-inositol [periplasm]

35. D-gluconate transport via diffusion (extracellular to periplasm)
   D-Gluconate [extracellular space] ⇌ D-Gluconate [periplasm]

36. L-glutamine transport via diffusion (extracellular to periplasm)
   L-Glutamine [extracellular space] ⇌ L-Glutamine [periplasm]

37. Glycerol-2-phosphate transport via diffusion (extracellular to periplasm)
   Glycerol 2-phosphate [extracellular space] ⇌ Glycerol 2-phosphate [periplasm]

38. GMP transport via diffusion (extracellular to periplasm)
   GMP [extracellular space] ⇌ GMP [periplasm]

39. Guanosine transport via diffusion (extracellular to periplasm)
   Guanosine [extracellular space] ⇌ Guanosine [periplasm]

40. H2O transport via diffusion (extracellular to periplasm)
   H2O [extracellular space] ⇌ H2O [periplasm]
   Genes: none (spontaneous)

41. L-histidine transport via diffusion (extracellular to periplasm)
   L-Histidine [extracellular space] ⇌ L-Histidine [periplasm]

42. Hexanoate transport via diffusion (extracellular to periplasm)
   Hexanoate (n-C6:0) [extracellular space] ⇌ Hexanoate (n-C6:0) [periplasm]

43. L-idonate transport via diffusion (extracellular to periplasm)
   L-Idonate [extracellular space] ⇌ L-Idonate [periplasm]

44. L-isoleucine transport via diffusion (extracellular to periplasm)
   L-Isoleucine [extracellular space] ⇌ L-Isoleucine [periplasm]

45. L-alanyl-L-glutamate transport via diffusion (extracellular to periplasm)
   L-alanine-L-glutamate [extracellular space] ⇌ L-alanine-L-glutamate [periplasm]

46. L-leucine transport via diffusion (extracellular to periplasm)
   L-Leucine [extracellular space] ⇌ L-Leucine [periplasm]

47. L-lysine transport via diffusion (extracellular to periplasm)
   L-Lysine [extracellular space] ⇌ L-Lysine [periplasm]

48. D-mannose transport via diffusion (extracellular to periplasm)
   D-Mannose [extracellular space] ⇌ D-Mannose [periplasm]

49. Methanol transport via diffusion (extracellular to periplasm)
   Methanol [extracellular space] ⇌ Methanol [periplasm]
   Genes: none (spontaneous)

50. D-methionine transport via diffusion (extracellular to periplasm)
   D-Methionine [extracellular space] ⇌ D-Methionine [periplasm]

51. L-methionine transport via diffusion (extracellular to periplasm)
   L-Methionine [extracellular space] ⇌ L-Methionine [periplasm]

52. Magnesium (Mg+2) transport via diffusion (extracellular to periplasm)
   Magnesium [extracellular space] ⇌ Magnesium [periplasm]

53. S-methyl-L-methionine transport via diffusion (extracellular to periplasm)
   S-Methyl-L-methionine [extracellular space] ⇌ S-Methyl-L-methionine [periplasm]

54. Ammonia transport via diffusion (extracellular to periplasm)
   Ammonium [extracellular space] ⇌ Ammonium [periplasm]
   Genes: none (spontaneous)

55. NMN transport via diffusion (extracellular to periplasm)
   NMN [extracellular space] ⇌ NMN [periplasm]

56. Nitrite transport via diffusion (extracellular to periplasm)
   Nitrite [extracellular space] ⇌ Nitrite [periplasm]

57. Nitrate transport via diffusion (extracellular to periplasm)
   Nitrate [extracellular space] ⇌ Nitrate [periplasm]

58. Oxygen transport via diffusion (extracellular to periplasm)
   O2 [extracellular space] ⇌ O2 [periplasm]
   Genes: none (spontaneous)

59. Ornithine transport via diffusion (extracellular to periplasm)
   Ornithine [extracellular space] ⇌ Ornithine [periplasm]

60. Phenethylacetaldehyde transport via diffusion (extracellular to periplasm)
   Phenylacetaldehyde [extracellular space] ⇌ Phenylacetaldehyde [periplasm]

61. Phenethylamine transport via diffusion (extracellular to periplasm)
   Phenethylamine [extracellular space] ⇌ Phenethylamine [periplasm]

62. Propionate transport via diffusion
   Propionate (n-C3:0) [extracellular space] ⇌ Propionate (n-C3:0) [periplasm]

63. Phosphonate transport via diffusion (extracellular to periplasm)
   Phosphonate [extracellular space] ⇌ Phosphonate [periplasm]

64. L-proline transport via diffusion (extracellular to periplasm)
   L-Proline [extracellular space] ⇌ L-Proline [periplasm]

65. Phospho-L-serine transport via diffusion (extracellular to periplasm)
   O-Phospho-L-serine [extracellular space] ⇌ O-Phospho-L-serine [periplasm]

66. Ribose 5-phosphate transport via diffusion (extracellular to periplasm)
   Alpha-D-Ribose 5-phosphate [extracellular space] ⇌ Alpha-D-Ribose 5-phosphate [periplasm]

67. Raffinose transport transport via diffusion extracellular to periplasm
   Raffinose [extracellular space] ⇌ Raffinose [periplasm]

68. Selenate transport via diffusion (extracellular to periplasm)
   Selenate [extracellular space] ⇌ Selenate [periplasm]

69. Shikimate transport via diffusion (extracellular to periplasm)
   Shikimate [extracellular space] ⇌ Shikimate [periplasm]

70. Selenite transport via diffusion (extracellular to periplasm)
   Selenite [extracellular space] ⇌ Selenite [periplasm]

71. Sulfite transport via diffusion (extracellular to periplasm)
   Sulfite [extracellular space] ⇌ Sulfite [periplasm]

72. Sulfate transport via diffusion (extracellular to periplasm)
   Sulfate [extracellular space] ⇌ Sulfate [periplasm]

73. Sucrose transport transport via diffusion (extracellular to periplasm)
   Sucrose [extracellular space] ⇌ Sucrose [periplasm]

74. Sucrose transport via permease
   Sucrose [periplasm] → Sucrose [cytosol]
   Genes: k141_22_86

75. Tetrathionate transport via diffusion extracellular to periplasm
   Tetrathionate [extracellular space] ⇌ Tetrathionate [periplasm]

76. Phospho-L-threonine transport via diffusion (extracellular to periplasm)
   L-Threonine O-3-phosphate [extracellular space] ⇌ L-Threonine O-3-phosphate [periplasm]

77. Trehalose transport via diffusion (extracellular to periplasm)
   Trehalose [extracellular space] ⇌ Trehalose [periplasm]

78. UMP transport via diffusion (extracellular to periplasm)
   UMP [extracellular space] ⇌ UMP [periplasm]

79. Uric acid transport
   Urate [extracellular space] ⇌ Urate [periplasm]

80. Uracil transport via diffusion (extracellular to periplasm)
   Uracil [extracellular space] ⇌ Uracil [periplasm]

81. L-valine transport via diffusion (extracellular to periplasm)
   L-Valine [extracellular space] ⇌ L-Valine [periplasm]

82. D-xylose transport via diffusion (extracellular to periplasm)
   D-Xylose [extracellular space] ⇌ D-Xylose [periplasm]

Subsystem: Transport, Outer Membrane Porin